A KEGG organism pathway
Organism: Arthrobacter sp. PGP41 (Prokaryotes > Bacteria > Actinomycetota > Arthrobacter)
Projected from a reference pathway through KEGG orthologs, so not all of it need apply to this organism.

## Genes
* arc (C3B78_10220): proteasome ATPase [K13527]
* prcA (C3B78_10240): proteasome subunit alpha [K03432; EC 3.4.25.1]
* prcB (C3B78_10235): proteasome subunit beta [K03433; EC 3.4.25.1]

The pathway described above: Proteasome - Arthrobacter sp. PGP41
KEGG pathway arth03050
Class: Genetic Information Processing > Folding, sorting and degradation

The proteasome is a protein-destroying apparatus involved in many essential cellular functions, such as regulation of cell cycle, cell differentiation, signal transduction pathways, antigen processing for appropriate immune responses, stress signaling, inflammatory responses, and apoptosis. It is capable of degrading a variety of cellular proteins in a rapid and timely fashion and most substrate proteins are modified by ubiquitin before their degradation by the proteasome. The proteasome is a large protein complex consisting of a proteolytic core called the 20S particle and ancillary factors that regulate its activity in various ways. The most common form is the 26S proteasome containing one 20S core particle and two 19S regulatory particles that enable the proteasome to degrade ubiquitinated proteins by an ATP-dependent mechanism. Another form is the immunoproteasome containing two 11S regulatory particles, PA28 alpha and PA28 beta, which are induced by interferon gamma under the conditions of intensified immune response. Other regulatory particles include PA28 gamma and PA200. Although PA28 gamma also belongs to a family of activators of the 20S proteasome, it is localized within the nucleus and forms a homoheptamer. PA28 gamma has been implicated in the regulation of cell cycle progression and apoptosis. PA200 has been identified as a large nuclear protein that stimulates proteasomal hydrolysis of peptides.
